1,4-dimethylbenzene degradation to 4-methylbenzoate in Enterococcus faecalis
Subsystem of KB1 (AGStecher/OMM12-Resource), a genome-scale metabolic model of Enterococcus faecalis. It holds 8 reactions and 3 genes.

1. 4-hydroxybenzaldehyde:NAD+ oxidoreductase (rxn00957_c0), EC 1.2.1.28
   H2O + NAD + p-Hydroxybenzaldehyde ⇌ 2 H+ + NADH + 4-Hydroxybenzoate  (cytosol)
   Genes: QQR11082_1 or QQR12626_1

2. Benzaldehyde:NAD+ oxidoreductase (rxn01032_c0), EC 1.2.1.29
   H2O + NAD + Benzaldehyde ⇌ 2 H+ + NADH + Benzoate  (cytosol)
   Genes: QQR11082_1 or QQR12626_1

3. Phenylethylalcohol:NAD+ oxidoreductase (rxn01902_c0), EC 1.1.1.1
   NAD + 2-phenylethanol ⇌ H+ + NADH + alpha-Tolualdehyde  (cytosol)
   Genes: QQR11613_1

4. 4-Hydroxyphenylethanol:NAD+ oxidoreductase (rxn02996_c0), EC 1.1.1.1
   NAD + Tyrosol ⇌ H+ + NADH + 4-Hydroxyphenylacetaldehyde  (cytosol)
   Genes: QQR11613_1

5. p-Methylbenzaldehyde:NADP+ oxidoreductase (rxn03601_c0), EC 1.2.1.28
   H2O + NADP + p-Tolualdehyde ⇌ 2 H+ + NADPH + Toluate  (cytosol)
   Genes: QQR12626_1

6. rxn03934 (rxn03934_c0), EC 1.2.1.28
   H2O + NADP + o-Tolualdehyde ⇌ 2 H+ + NADPH + o-Toluate  (cytosol)
   Genes: QQR12626_1

7. rxn03935 (rxn03935_c0), EC 1.2.1.28
   H2O + NADP + m-Tolualdehyde ⇌ 2 H+ + NADPH + m-toluate  (cytosol)
   Genes: QQR12626_1

8. 3-hydroxybenzaldehyde:NAD+ oxidoreductase (rxn07482_c0), EC 1.2.1.28
   H2O + NAD + 3-Hydroxybenzaldehyde ⇌ 2 H+ + NADH + 3-Hydroxybenzoate  (cytosol)
   Genes: QQR11082_1 or QQR12626_1

Genes: QQR11082_1, QQR12626_1, QQR11613_1